One subsystem of iAPECO1_1312 (pascalaldo/bigg_models_data), a genome-scale metabolic model of an organism or community that the file does not name: 3 reactions and 5 genes.
The model file names no subsystems; reactions are grouped by the subsystem or pathway that their identifiers have in BiGG, VMH, KEGG or MetaCyc, so a group may be only a fragment of its pathway.

1. D Galactosamine transport via PEPPyr periplasm
   D Galactosamine [periplasm] + Phosphoenolpyruvate [cytosol] → D Galactosamine 6 phosphate [cytosol] + Pyruvate [cytosol]
   Genes: APECO1_3293 and APECO1_3289 and APECO1_3288 and APECO1_3287

2. N Acetyl D Galactosamine 6 phosphate isomerase, EC 3.5.99, 5.3.1.-
   D Galactosamine 6 phosphate + H2O → Ammonium + D Tagatose 6 phosphate  (cytosol)
   Genes: APECO1_3286

3. D Galactosamine 6 phosphate isomerase
   N Acetyl D galactosamine 6 phosphate + H2O → D Galactosamine 6 phosphate + Ammonium  (cytosol)
   Genes: APECO1_3286

Genes: APECO1_3286, APECO1_3293, APECO1_3289, APECO1_3288, APECO1_3287

Subsystem: Alternate Carbon source